One subsystem of 428_or_mb1_mdr_rdr_dp_mb2_lib_bz_fix (JorgeAEP/JorgeEspejel_MasterThesis), a genome-scale metabolic model of an organism or community that the file does not name: 7 reactions and 4 genes.
The model file names no subsystems; reactions are grouped by the subsystem or pathway that their identifiers have in BiGG, VMH, KEGG or MetaCyc, so a group may be only a fragment of its pathway.

1. ABG4t2
   4-aminobenzoate-glutamate [extracellular space] + H+ [extracellular space] -> 4-aminobenzoate-glutamate [cytosol] + H+ [cytosol]

2. CELBt2
   Cellobiose [extracellular space] + H+ [extracellular space] -> Cellobiose [cytosol] + H+ [cytosol]
   Genes: IHNGAE_05024

3. GALt2_3
   Beta D-Galactose [extracellular space] + H+ [extracellular space] -> Beta D-Galactose [cytosol] + H+ [cytosol]
   Genes: IHNGAE_05024

4. GLCAt2
   Alpha D-glucose [extracellular space] + H+ [extracellular space] -> Alpha D-glucose [cytosol] + H+ [cytosol]
   Genes: IHNGAE_05024

5. NAt6
   H+ [extracellular space] + Sodium [extracellular space] -> H+ [cytosol] + Sodium [cytosol]
   Genes: IHNGAE_01572

6. D sorbitol transport in via proton symport
   H+ [extracellular space] + D-Sorbitol [extracellular space] -> H+ [cytosol] + D-Sorbitol [cytosol]
   Genes: IHNGAE_00610 or IHNGAE_05024

7. Major Facilitator(MFS) TCDB:2.A.1.14.6
   Sodium [extracellular space] + Phosphate [extracellular space] -> Sodium [cytosol] + Phosphate [cytosol]
   Genes: IHNGAE_03601

Subsystem: Secondary transporters